Streptomycin biosynthesis in an organism or community that the file does not name
Subsystem of Streptococcus_SEED_model (SizheQiu/MetaStLbCom), a genome-scale metabolic model of an organism or community that the file does not name. It holds 6 reactions and 6 genes.
The model file names no subsystems; reactions are grouped by the subsystem or pathway that their identifiers have in BiGG, VMH, KEGG or MetaCyc, so a group may be only a fragment of its pathway.

1. dTTP:alpha-D-glucose-1-phosphate thymidylyltransferase, EC 2.7.7.24
   Glucose-1-phosphate + TTP ⇌ PPi + dTDPglucose  (cytosol_0)
   Genes: s1_NODE_28_length_29933_cov_865.673466_13

2. dTDPglucose 4,6-hydro-lyase, EC 4.2.1.46
   dTDPglucose → H2O + dTDP-4-oxo-6-deoxy-D-glucose  (cytosol_0)
   Genes: s1_NODE_28_length_29933_cov_865.673466_11

3. dTDP-4-dehydro-6-deoxy-D-glucose 3,5-epimerase, EC 5.1.3.13
   dTDP-4-oxo-6-deoxy-D-glucose ⇌ dTDP-4-oxo-L-rhamnose  (cytosol_0)
   Genes: s1_NODE_28_length_29933_cov_865.673466_12

4. dTDP-6-deoxy-L-mannose:NADP+ 4-oxidoreductase, EC 1.1.1.133
   NADP + dTDP-rhamnose ⇌ NADPH + H+ + dTDP-4-oxo-L-rhamnose  (cytosol_0)
   Genes: s1_NODE_11_length_48949_cov_883.569672_31 or s1_NODE_11_length_48949_cov_883.569672_31

5. 1D myo Inositol 3 phosphate phosphohydrolase, EC 3.1.3.25
   H2O + Inositol 3-phosphate → Phosphate + L-Inositol  (cytosol_0)
   Genes: s1_NODE_3_length_89769_cov_861.519978_74

6. ATP:D-glucose 6-phosphotransferase, EC 2.7.1.1, 2.7.1.2
   ATP + D-Glucose ⇌ ADP + H+ + D-glucose-6-phosphate  (cytosol_0)
   Genes: s1_NODE_10_length_49756_cov_874.845448_14

Genes: s1_NODE_28_length_29933_cov_865.673466_12, s1_NODE_28_length_29933_cov_865.673466_11, s1_NODE_28_length_29933_cov_865.673466_13, s1_NODE_3_length_89769_cov_861.519978_74, s1_NODE_10_length_49756_cov_874.845448_14, s1_NODE_11_length_48949_cov_883.569672_31